One subsystem of SRR9274663.asm1 (Gibbons-Lab/2021_microbiome_course_data), a genome-scale metabolic model of an organism or community that the file does not name: 3 reactions and 5 genes.
The model file names no subsystems; reactions are grouped by the subsystem or pathway that their identifiers have in BiGG, VMH, KEGG or MetaCyc, so a group may be only a fragment of its pathway.

- Alpha-L-Arabinan (3 subunits) + 2 H2O => 3 L-Arabinose in the extracellular space. Alpha-N-arabinofuranosidase, encoded by k141_10_25.
- L-Arabinose + H+ + Nicotinamide adenine dinucleotide phosphate - reduced => L Arabinitol + Nicotinamide adenine dinucleotide phosphate in the cytosol. Arabinose reductase (EC 1.1.1.2, 1.1.1.21), encoded by k141_77_15 or k141_77_23 or k141_77_28.
- ATP + D-Ribulose => ADP + H+ + D-Ribulose 5-phosphate in the cytosol. D-ribulokinase (D-ribulose) (EC 2.7.1.16, 2.7.1.47), encoded by k141_17_1.

Subsystem: Pentose and glucuronate interconversions